One subsystem of filtered-Reactions.tbl (DriesClose/Validation-PaRMMoSaHN), a genome-scale metabolic model of an organism or community that the file does not name: 5 reactions and 4 genes.

1. hydrogen-carbonate:L-glutamine amido-ligase (ADP-forming, carbamate-phosphorylating), EC 6.3.5.5, 2.7.2.9
   H2O + 2 ATP + L-Glutamine + H2CO3 → Phosphate + 2 H+ + 2 ADP + L-Glutamate + Carbamoylphosphate  (cytosol)
   Genes: EGBHEG_23000 and EGBHEG_23005

2. Carbamoyl-phosphate:L-ornithine carbamoyltransferase, EC 2.1.3.3
   Carbamoylphosphate + Ornithine → Phosphate + H+ + Citrulline  (cytosol)

3. L-Citrulline:L-aspartate ligase (AMP-forming), EC 6.3.4.5
   ATP + L-Aspartate + Citrulline → PPi + 2 H+ + AMP + L-Argininosuccinate  (cytosol)
   Genes: EGBHEG_08785

4. 2-(Nomega-L-arginino)succinate arginine-lyase (fumarate-forming), EC 4.3.2.1
   L-Argininosuccinate ⇌ Fumarate + L-Arginine  (cytosol)
   Genes: EGBHEG_08780

5. rxn07456, EC 6.3.5.5, 2.7.2.9
   NH3 + 2 ATP + H2CO3 → Phosphate + 2 H+ + 2 ADP + Carbamoylphosphate  (cytosol)
   Genes: EGBHEG_23000 and EGBHEG_23005

Genes: EGBHEG_23000, EGBHEG_23005, EGBHEG_08780, EGBHEG_08785

Subsystem: L-arginine biosynthesis IV (archaebacteria)